One subsystem of 626937.0 (lanl/friendlyNets), a genome-scale metabolic model of Christensenella minuta: 3 reactions and 4 genes.
The model file names no subsystems; reactions are grouped by the subsystem or pathway that their identifiers have in BiGG, VMH, KEGG or MetaCyc, so a group may be only a fragment of its pathway.

- 4-(Phosphonooxy)-threonine + H2O → 4-Hydroxy-L-threonine + Phosphate in the cytosol. O-Phospho-4-hydroxy-L-threonine phospho-lyase (adding water) (EC 4.2.3.1), encoded by thrC [WP_066521933.1].
- L-Glutamine + Glyceraldehyde3-phosphate + D-Ribulose5-phosphate → Pyridoxal phosphate + 3 H2O + Phosphate + L-Glutamate + H+ in the cytosol. Pyridoxal 5-phosphate synthase, encoded by pdxS [WP_066518054.1] or pdxT [WP_066518057.1].
- 2-Oxoglutarate + 4-(Phosphonooxy)-threonine ⇌ 2-Oxo-3-hydroxy-4-phosphobutanoate + L-Glutamate in the cytosol. O-Phospho-4-hydroxy-L-threonine:2-oxoglutarate aminotransferase (EC 2.6.1.52), encoded by serC [WP_066521054.1].

Subsystem: Vitamin B6 metabolism